Folate biosynthesis in an organism or community that the file does not name
Subsystem of SRR9275364.asm1 (Gibbons-Lab/2021_microbiome_course_data), a genome-scale metabolic model of an organism or community that the file does not name. It holds 5 reactions and 3 genes.
The model file names no subsystems; reactions are grouped by the subsystem or pathway that their identifiers have in BiGG, VMH, KEGG or MetaCyc, so a group may be only a fragment of its pathway.

1. Dihydrofolate:NAD+ oxidoreductase (DHFOR), EC 1.5.1.3
   Folate + H+ + Nicotinamide adenine dinucleotide - reduced -> 7,8-Dihydrofolate + Nicotinamide adenine dinucleotide  (cytosol)
   Genes: k141_57_132
   KEGG R02235; MetaNetX MNXR97399

2. Dihydroneopterin aldolase (DHNPA_1)
   Dihydroneopterin -> 2 Amino 4 hydroxy 6 hydroxymethyl 7 8 dihydropteridine + Glycolaldehyde  (cytosol)
   Genes: k141_57_146
   MetaNetX MNXR138235

3. Dihydropteroate synthase (DHPS)
   2 Amino 4 hydroxy 6 hydroxymethyl 7 8 dihydropteridine + 4-Aminobenzoate -> Dihydropteroate + H2O  (cytosol)
   Genes: k141_57_145
   MetaNetX MNXR142732

4. 5,6,7,8-Tetrahydrofolate:NAD+ oxidoreductase (THFOR1), EC 1.5.1.3
   Folate + 2 H+ + 2 Nicotinamide adenine dinucleotide - reduced -> 2 Nicotinamide adenine dinucleotide + 5,6,7,8-Tetrahydrofolate  (cytosol)
   Genes: k141_57_132
   KEGG R00937; MetaNetX MNXR104809

5. 5,6,7,8-Tetrahydrofolate:NADP+ oxidoreductase (THFOR2), EC 1.5.1.3
   Folate + 2 H+ + 2 Nicotinamide adenine dinucleotide phosphate - reduced -> 2 Nicotinamide adenine dinucleotide phosphate + 5,6,7,8-Tetrahydrofolate  (cytosol)
   Genes: k141_57_132
   KEGG R00940; MetaNetX MNXR104810